# Triacylglycerol Degradation TG(22:0/18:1(9Z)/16:0) (SMP0013931, PW014795)

Organism: Arabidopsis thaliana
Category: Metabolite Pathway / Metabolic

## Description
In higher plants, the primary seed storage reserve is triacylglycerol rather than carbohydrates. Thus, triacylglycerol degradation is an important pathway from which plants obtain energy for growth. First, triacylglycerol lipase, an enzyme localized to the oil body (storage vacuole) membrane, catalyzes the conversion of a triglyceride into a 1,2-diglyceride. Second, the predicted enzyme diglyceride lipase (coloured orange in the image) is theorized to catalyze the conversion of a 1,2-diglyceride iinto a 2-acylglycerol. Third, a 2-acylglycerol is spontaneously converted into a 1-monoglyceride. Fourth, acylhydrolase catalyzes the conversion of a 1-monoglyceride into glycerol. Fifth, glycerol kinase catalyzes the conversion of glycerol into glycerol 3-phosphate. Sixth, glycerol-3-phosphate dehydrogenase (coloured dark green in the image), localized to the mitochondrial inner membrane, catalyzes the conversion of glycerol 3-phosphate into glycerone phosphate.

## Reactions and transport
1. Water + TG(22:0/18:1(9Z)/16:0) => Palmitic acid + Hydrogen Ion + DG(22:0/18:1(9Z)/0:0); enzyme: triacylglycerol lipase (SDP1); EC 3.1.1.3
2. Water + DG(22:0/18:1(9Z)/0:0) => MG(0:0/18:1(9Z)/0:0) + Hydrogen Ion + Behenic acid; enzyme: diglyceride lipase (?); EC 3.1.1.34/3.1.1.79
3. MG(0:0/18:1(9Z)/0:0) => MG(18:1(9Z)/0:0/0:0); spontaneous
4. Water + MG(18:1(9Z)/0:0/0:0) => Glycerol + Oleic acid + Hydrogen Ion; enzyme: acylhydrolase (DSEL); EC 3.1.1.23
5. Glycerol + Adenosine triphosphate <=> Adenosine diphosphate + Hydrogen Ion + Glycerol 3-phosphate; enzyme: glycerol kinase (NHO1); EC 2.7.1.30
6. Transport: Glycerol 3-phosphate [Cytosol] => Glycerol 3-phosphate [Mitochondrial Inner Membrane]; transporter: glycerol 3-phosphate transporter (?)
7. Glycerol 3-phosphate + an electron-transfer quinone => Glycerone phosphate + electron-transfer quinol; enzyme: glycerol-3-phosphate dehydrogenase (SDP6); EC 1.1.5.3

## Linked pathways
diacylglycerol and triacylglycerol biosynthesis via TG(22:0/18:1(9Z)/16:0)

## Proteins
glycerol kinase (NHO1, Q9M8L4); acylhydrolase (DSEL, O49523); glycerol 3-phosphate transporter (?, Z0Z000); glycerol-3-phosphate dehydrogenase (SDP6, Q9SS48); diglyceride lipase (?, Z0Z000); triacylglycerol lipase (SDP1, Q9LZA6)

## Metabolites
Adenosine diphosphate; Adenosine triphosphate; Behenic acid; DG(22:0/18:1(9Z)/0:0); Glycerol; Glycerol 3-phosphate; Glycerone phosphate; Hydrogen Ion; MG(0:0/18:1(9Z)/0:0); MG(18:1(9Z)/0:0/0:0); Oleic acid; Palmitic acid; TG(22:0/18:1(9Z)/16:0); Water; an electron-transfer quinone; electron-transfer quinol

## References
PMID 22303259, PMID 21477884, PMID 14756771, PMID 12586344, PMID 11130712, PMID 27862469, PMID 11130713